Glutathione metabolism in Enterococcus mundtii
Subsystem of 53346.53 (emmamglass/PATHGENN), a genome-scale metabolic model of Enterococcus mundtii. It holds 5 reactions and 5 genes.
The model file names no subsystems; reactions are grouped by the subsystem or pathway that their identifiers have in BiGG, VMH, KEGG or MetaCyc, so a group may be only a fragment of its pathway.
Gene identifiers with a prefix, such as tav:G4V39_07670, appear to be sequence matches in KEGG and can belong to other species.

reaction | equation | compartment | EC | gene rule | PMID
Cytosol Aminopeptidase | R-S-Cysteinylglycine + H2O ⇌ Glycine + R-S-Alanine | cytosol | 3.4.11.1, 3.4.11.2, 3.4.11.23 | tav:G4V39_07670 or leb:G7066_01435 | -
L-cysteinylglycine dipeptidase | Cys-Gly + H2O ⇌ Glycine + L-Cysteine | cytosol | 3.4.11.1, 3.4.11.2, 3.4.11.23 | tav:G4V39_07670 or leb:G7066_01435 | -
Gamma-Glutamylcysteine Synthetase | ATP + L-Glutamate + L-Cysteine → gamma-Glutamylcysteine + ADP + Phosphate + H+ | cytosol | 6.3.2.2 | emu:EMQU_0138 | -
GLUTATHIONE PEROXIDASE 6 | H2O2 + 2 GSH → 2 H2O + Oxidized glutathione | cytosol | 1.11.1.9 | emu:EMQU_0439 | -
Glutathione Reductase (Nadph) | NADPH + H+ + Oxidized glutathione ⇌ NADP + 2 GSH | cytosol | 1.6.4.2, 1.8.1.7 | emu:EMQU_2860 | -

Genes: tav:G4V39_07670, leb:G7066_01435, emu:EMQU_0138, emu:EMQU_0439, emu:EMQU_2860